# Base excision repair - Listeria monocytogenes EGD (serotype 1/2a)
KEGG pathway lmod03410
Organism: Listeria monocytogenes EGD (serotype 1/2a) (Prokaryotes > Bacteria > Bacilli > Listeria)
The steps and any description are KEGG's general ones. This genome's genes are matched to them by orthology.
Class: Genetic Information Processing > Replication and repair

[Genes]
LMON_1849: exodeoxyribonuclease III [K01142; EC 3.1.11.2]
LMON_1512: deoxyribonuclease IV [K01151; EC 3.1.21.2]
LMON_1707: DNA-3-methyladenine glycosylase I [K01246; EC 3.2.2.20]
ligA (LMON_1825): DNA ligase (NAD+) [K01972; EC 6.5.1.2]
polA (LMON_1631): DNA polymerase I [K02335; EC 2.7.7.7]
LMON_1756: A/G-specific adenine glycosylase [K03575; EC 3.2.2.31]
LMON_0934: DNA-3-methyladenine glycosylase [K03652; EC 3.2.2.21]
LMON_1591: single-stranded-DNA-specific exonuclease [K07462; EC 3.1.-.-]
mutM (LMON_1630): formamidopyrimidine-DNA glycosylase [K10563; EC 3.2.2.23, 4.2.99.18]
nth (LMON_1962): endonuclease III [K10773; EC 3.2.2.-, 4.2.99.18]
